P3_G8 (Mvgnu/glyclact): Nucleotides and nucleic acids
Organism: an organism or community that the file does not name
3 reactions and 4 genes.
The model file names no subsystems; reactions are grouped by the subsystem or pathway that their identifiers have in BiGG, VMH, KEGG or MetaCyc, so a group may be only a fragment of its pathway.

1. Deoxycytidine kinase, EC 2.7.1.145, 2.7.1.213, 2.7.1.74
   ATP + Deoxycytidine -> ADP + DCMP + H+  (cytosol)
   Rhea 46040, 46041; KEGG R01666; MetaNetX MNXR95433

2. Phosphoribosylformylglycinamidine synthase, EC 6.3.5.3
   ATP + N2-Formyl-N1-(5-phospho-D-ribosyl)glycinamide + L-Glutamine + H2O -> ADP + 2-(Formamido)-N1-(5-phospho-D-ribosyl)acetamidine + L-Glutamate + 2 H+ + Phosphate  (cytosol)
   Genes: MAJGOJGM_00627
   Rhea 17129, 17130; MetaNetX MNXR138721

3. Uricase, EC 1.7.3.3
   2 H2O + O2 + Urate -> Allantoin + CO2 + Hydrogen peroxide  (cytosol)
   Genes: MAJGOJGM_01764 and MAJGOJGM_01871 and MAJGOJGM_04460
   Rhea 30651, 30652; MetaNetX MNXR105159

Genes: MAJGOJGM_00627, MAJGOJGM_01764, MAJGOJGM_01871, MAJGOJGM_04460